TRUNC_100 (petemeng/metagenomics-best-practices): UTP and CTP de novo biosynthesis
Organism: an organism or community that the file does not name
17 reactions and 5 genes.

1. ATP:2'-deoxy-5-hydroxymethylcytidine-5'-diphosphate phosphotransferase (rxn00107_c0), EC 2.7.4.6
   ATP + 2'-Deoxy-5-hydroxymethylcytidine-5'-diphosphate <=> ADP + 2'-Deoxy-5-hydroxymethylcytidine-5'-triphosphate  (cytosol)
   Genes: TRUNC_100__k141_26498_10 or TRUNC_100__k141_52732_4
   KEGG R00139; MetaNetX MNXR106405

2. ATP:UDP phosphotransferase (rxn00117_c0), EC 2.7.4.6
   ATP + UDP <=> ADP + UTP  (cytosol)
   Genes: TRUNC_100__k141_26498_10 or TRUNC_100__k141_52732_4
   KEGG R00156; MetaNetX MNXR101935

3. UTP:ammonia ligase(ADP-forming) (rxn00410_c0), EC 6.3.4.2
   NH3 + ATP + UTP => 2 H+ + ADP + Phosphate + CTP  (cytosol)
   Genes: TRUNC_100__k141_16170_8
   KEGG R00571; MetaNetX MNXR96944

4. ATP:CDP phosphotransferase (rxn00409_c0), EC 2.7.4.6
   ATP + CDP <=> ADP + CTP  (cytosol)
   Genes: TRUNC_100__k141_26498_10 or TRUNC_100__k141_52732_4
   KEGG R00570; MetaNetX MNXR101936

5. UTP:L-glutamine amido-ligase (ADP-forming) (rxn00412_c0), EC 6.3.4.2
   H2O + ATP + UTP + L-Glutamine => 2 H+ + ADP + Phosphate + L-Glutamate + CTP  (cytosol)
   Genes: TRUNC_100__k141_16170_8
   KEGG R00573; MetaNetX MNXR96945

6. ATP:UMP phosphotransferase (rxn00119_c0), EC 2.7.4.22, 2.7.4.14
   H+ + ATP + UMP <=> ADP + UDP  (cytosol)
   Genes: TRUNC_100__k141_38121_25 or TRUNC_100__k141_51470_21
   KEGG R00158; MetaNetX MNXR105118

7. ATP:GDP phosphotransferase (rxn00237_c0), EC 2.7.4.6
   ATP + GDP <=> ADP + GTP  (cytosol)
   Genes: TRUNC_100__k141_26498_10 or TRUNC_100__k141_52732_4
   KEGG R00330; MetaNetX MNXR96119

8. ATP:nucleoside-diphosphate phosphotransferase (rxn00238_c0), EC 2.7.4.6
   ATP + NDP <=> ADP + NTP  (cytosol)
   Genes: TRUNC_100__k141_26498_10 or TRUNC_100__k141_52732_4
   KEGG R00331; MetaNetX MNXR106478

9. ATP:CMP phosphotransferase (rxn00364_c0), EC 2.7.4.22, 2.7.4.14
   H+ + ATP + CMP => ADP + CDP  (cytosol)
   Genes: TRUNC_100__k141_38121_25 or TRUNC_100__k141_51470_21
   KEGG R00512; MetaNetX MNXR97047

10. ATP:IDP phosphotransferase (rxn00515_c0), EC 2.7.4.6
   ATP + IDP <=> ADP + ITP  (cytosol)
   Genes: TRUNC_100__k141_26498_10 or TRUNC_100__k141_52732_4
   KEGG R00722; MetaNetX MNXR101941

11. ATP:dADP phosphotransferase (rxn00839_c0), EC 2.7.4.6
   ATP + dADP <=> ADP + dATP  (cytosol)
   Genes: TRUNC_100__k141_26498_10 or TRUNC_100__k141_52732_4
   KEGG R01137; MetaNetX MNXR101940

12. ATP:dCMP phosphotransferase (rxn01219_c0), EC 2.7.4.22, 2.7.4.14
   H+ + ATP + dCMP <=> ADP + dCDP  (cytosol)
   Genes: TRUNC_100__k141_38121_25 or TRUNC_100__k141_51470_21
   KEGG R01665; MetaNetX MNXR97053

13. ATP:dCDP phosphotransferase (rxn01673_c0), EC 2.7.4.6
   ATP + dCDP <=> ADP + dCTP  (cytosol)
   Genes: TRUNC_100__k141_26498_10 or TRUNC_100__k141_52732_4
   KEGG R02326; MetaNetX MNXR101939

14. ATP:dGDP phosphotransferase (rxn01353_c0), EC 2.7.4.6
   ATP + dGDP <=> ADP + dGTP  (cytosol)
   Genes: TRUNC_100__k141_26498_10 or TRUNC_100__k141_52732_4
   KEGG R01857; MetaNetX MNXR96118

15. ATP:dTDP phosphotransferase (rxn01512_c0), EC 2.7.4.6
   ATP + dTDP <=> ADP + TTP  (cytosol)
   Genes: TRUNC_100__k141_26498_10 or TRUNC_100__k141_52732_4
   KEGG R02093; MetaNetX MNXR101937

16. ATP:dUDP phosphotransferase (rxn01678_c0), EC 2.7.4.6
   ATP + dUDP <=> ADP + dUTP  (cytosol)
   Genes: TRUNC_100__k141_26498_10 or TRUNC_100__k141_52732_4
   KEGG R02331; MetaNetX MNXR101938

17. ATP:dIDP phosphotransferase (rxn02517_c0), EC 2.7.4.6
   ATP + dIDP <=> ADP + dITP  (cytosol)
   Genes: TRUNC_100__k141_26498_10 or TRUNC_100__k141_52732_4
   KEGG R03530; MetaNetX MNXR101934